Pathway: Limonene and pinene degradation - Mycobacterium sp. EPa45
KEGG pathway mye00903
Organism: Mycobacterium sp. EPa45 (Prokaryotes > Bacteria > Actinomycetota > Mycobacterium)
Projected from a reference pathway through KEGG orthologs, so not all of it need apply to this organism.
Class: Metabolism > Metabolism of terpenoids and polyketides

## Reactions
- (3S,6R)-6-Isopropenyl-3-methyl-2-oxo-oxepanone => (5R)-6-Hydroxy-5-isopropenyl-2-methylhexanoate. (3S,6R)-6-Isopropenyl-3-methyl-2-oxo-oxepanone + H2O <=> (5R)-6-Hydroxy-5-isopropenyl-2-methylhexanoate (R06391, EC 3.1.1.83). Catalysed by epsilon-lactone hydrolase: AB431_01195.
- (4R,7R)-4-Isopropenyl-7-methyl-2-oxo-oxepanone => (3R)-6-Hydroxy-3-isopropenyl-heptanoate. (4R,7R)-4-Isopropenyl-7-methyl-2-oxo-oxepanone + H2O <=> (3R)-6-Hydroxy-3-isopropenyl-heptanoate (R06390, EC 3.1.1.83). Catalysed by epsilon-lactone hydrolase: AB431_01195.
- Perillyl aldehyde => Perillic acid. Perillyl aldehyde + H2O + NAD+ <=> Perillic acid + NADH + H+ (R06366, EC 1.2.1.3). Catalysed by aldehyde dehydrogenase (NAD+): AB431_01340, AB431_25825, AB431_25960, AB431_23725, AB431_17305, AB431_24950, AB431_14095, AB431_09530, AB431_00640, AB431_16840, AB431_19150, AB431_21655, AB431_21915, AB431_01895, AB431_08160, AB431_14290.
- (+)-trans-Carveol => (+)-(S)-Carvone. (+)-trans-Carveol + NAD+ <=> (+)-(S)-Carvone + NADH + H+ (R06117, EC 1.1.1.275). Catalysed by (+)-trans-carveol dehydrogenase: AB431_08110.
- (3S,6S)-6-Isopropenyl-3-methyl-2-oxo-oxepanone => (5S)-6-Hydroxy-5-isopropenyl-2-methylhexanoate. (3S,6S)-6-Isopropenyl-3-methyl-2-oxo-oxepanone + H2O <=> (5S)-6-Hydroxy-5-isopropenyl-2-methylhexanoate (R06393, EC 3.1.1.83). Catalysed by epsilon-lactone hydrolase: AB431_01195.
- (4S,7R)-4-Isopropenyl-7-methyl-2-oxo-oxepanone => (3S)-6-Hydroxy-3-isopropenyl-heptanoate. (4S,7R)-4-Isopropenyl-7-methyl-2-oxo-oxepanone + H2O <=> (3S)-6-Hydroxy-3-isopropenyl-heptanoate (R06392, EC 3.1.1.83). Catalysed by epsilon-lactone hydrolase: AB431_01195.
- (R)-Limonene => Limonene-1,2-epoxide. (R)-Limonene + NADH + Oxygen + H+ <=> Limonene-1,2-epoxide + NAD+ + H2O (R06398, EC 1.14.13.107). Catalysed by limonene 1,2-monooxygenase: AB431_26805.
- Limonene-1,2-epoxide => Limonene-1,2-diol. Limonene-1,2-epoxide + H2O <=> Limonene-1,2-diol (R05784, EC 3.3.2.8). Catalysed by limonene-1,2-epoxide hydrolase: AB431_11690.
- (S)-Limonene => (4S)-Limonene-1,2-epoxide. (S)-Limonene + NADH + H+ + Oxygen <=> (4S)-Limonene-1,2-epoxide + NAD+ + H2O (R09385, EC 1.14.13.107). Catalysed by limonene 1,2-monooxygenase: AB431_26805.
- (4S)-Limonene-1,2-epoxide => (1R,2R,4S)-Limonene-1,2-diol. (4S)-Limonene-1,2-epoxide + H2O <=> (1R,2R,4S)-Limonene-1,2-diol (R09387, EC 3.3.2.8). Catalysed by limonene-1,2-epoxide hydrolase: AB431_11690.
- (S)-Limonene => (4S)-Limonene-1,2-epoxide. (S)-Limonene + NADPH + Oxygen + H+ <=> (4S)-Limonene-1,2-epoxide + NADP+ + H2O (R09389, EC 1.14.13.107). Catalysed by limonene 1,2-monooxygenase: AB431_26805.
- (R)-Limonene => Limonene-1,2-epoxide. (R)-Limonene + NADPH + Oxygen + H+ <=> Limonene-1,2-epoxide + NADP+ + H2O (R09393, EC 1.14.13.107). Catalysed by limonene 1,2-monooxygenase: AB431_26805.
